One subsystem of 1531.0 (lanl/friendlyNets), a genome-scale metabolic model of Enterocloster clostridioformis: 13 reactions and 9 genes.
The model file names no subsystems; reactions are grouped by the subsystem or pathway that their identifiers have in BiGG, VMH, KEGG or MetaCyc, so a group may be only a fragment of its pathway.

- 2-C-methyl-D-erythritol4-phosphate + NADP <=> 1-deoxy-D-xylulose5-phosphate + NADPH + H+ in the cytosol. 1-Deoxy-D-xylulose-5-phosphate isomeroreductase (EC 1.1.1.267), encoded by QIX93960.1.
- CTP + 2-C-methyl-D-erythritol4-phosphate => PPi + 4--cytidine5-diphospho-2-C-methyl-D-erythritol in the cytosol. CTP: 2-C-Methyl-D-erythritol 4-phosphate cytidylyltransferase (EC 2.7.7.60), encoded by QIX90777.1 or QIX91219.1 or QIX93587.1.
- 4--cytidine5-diphospho-2-C-methyl-D-erythritol + ATP => ADP + H+ + 2-phospho-4--cytidine5-diphospho-2-C-methyl-D-erythritol in the cytosol. ATP:4-(Cytidine 5'-diphospho)-2-C-methyl-D-erythritol 2-phosphotransferase (EC 2.7.1.148), encoded by QIX92565.1.
- 2-phospho-4--cytidine5-diphospho-2-C-methyl-D-erythritol <=> 2-C-methyl-D-erythritol2-4-cyclodiphosphate + CMP in the cytosol. 2-Phospho-4-(cytidine 5'-diphospho)-2-C-methyl-D-erythritol CMP-lyase (cyclizing) (EC 4.6.1.12), encoded by QIX93022.1.
- HMG-CoA + 2 NADPH + 2 H+ => Mevalonic acid + 2 NADP + CoA in the cytosol. (R)-Mevalonate:NADP+ oxidoreductase (CoA acylating) (EC 1.1.1.34), no gene assigned.
- ATP + H+ + Isopentenyl phosphate => ADP + Isopentenyldiphosphate in the cytosol. isopentenyl phosphate kinase (EC 2.7.4.-, 2.7.4.26), no gene assigned.
- Isopentenyldiphosphate <=> DMAPP in the cytosol. Isopentenyl-diphosphate delta3-delta2-isomerase (EC 5.3.3.2), encoded by QIX90725.1.
- Isopentenyldiphosphate + DMAPP => PPi + H+ + Geranyldiphosphate in the cytosol. Dimethylallyl-diphosphate:isopentenyl-diphosphate (EC 2.5.1.1), no gene assigned.
- Geranyldiphosphate + Isopentenyldiphosphate => PPi + H+ + Farnesyldiphosphate in the cytosol. Geranyl-diphosphate:isopentenyl-diphosphate geranyltrans-transferase (EC 2.5.1.10), encoded by QIX93231.1.
- 4 Isopentenyldiphosphate + Farnesyldiphosphate => 4 PPi + 4 H+ + all-trans-Heptaprenyl diphosphate in the cytosol. (2E,6E)-farnesyl-diphosphate:isopentenyl-diphosphate farnesyltranstransferase (adding 4 isopentenyl units) (EC 2.5.1.30), encoded by QIX90439.1.
- 7 Isopentenyldiphosphate + trans,trans,cis-Geranylgeranyl diphosphate => 7 PPi + 7 H+ + Bactoprenyl diphosphate in the cytosol. (2E,6E)-farnesyl-diphosphate:isopentenyl-diphosphate cistransferase (adding 8 isopentenyl units) (EC 2.5.1.31), no gene assigned.
- Protein C-terminal S-farnesyl-L-cysteine methyl ester + S-Adenosyl-homocysteine => Protein C-terminal S-farnesyl-L-cysteine + S-Adenosyl-L-methionine in the cytosol. S-Adenosyl-L-methionine:protein-C-terminal-S-farnesyl-L-cysteine O-methyltransferase (EC 2.1.1.100), no gene assigned.
- H+ + Methanol + Protein C-terminal S-farnesyl-L-cysteine => H2O + Protein C-terminal S-farnesyl-L-cysteine methyl ester in the cytosol. prenylcycteine methylesterase (EC 3.1.1.-), no gene assigned.

Genes: QIX93960.1, QIX90725.1, QIX93022.1, QIX92565.1, QIX90777.1, QIX91219.1, QIX93587.1, QIX93231.1, QIX90439.1

Subsystem: Terpenoid backbone biosynthesis